Gut microbiome atlas model msp_0474: genome-scale metabolic model of Dakarella massiliensis (metagenomic species pangenome msp_0474)
An automatically built model of a metagenomic species pangenome from the Human Gut Microbiome Atlas. It has no gene rules.

The model has 1520 reactions, 1528 metabolites and 0 genes. Metabolites by compartment: cytosol 1386, boundary 137, extracellular 4, extracellularC 1.
The model file names no subsystems; reactions are grouped by the subsystem or pathway that their identifiers have in BiGG, VMH, KEGG or MetaCyc, so a group may be only a fragment of its pathway.

Subsystems (reactions, genes):
- Reactions with no subsystem: 436, 0
- Transport: 150, 0
- Exchange and demand reactions: 128, 0
- Purine metabolism: 62, 0
- Fatty acid biosynthesis: 42, 0
- Pyrimidine metabolism: 34, 0
- Glycine, serine and threonine metabolism: 22, 0
- Cysteine and methionine metabolism: 21, 0
- Arginine and proline metabolism: 21, 0
- Porphyrin and chlorophyll metabolism: 19, 0
- Phenylalanine, tyrosine and tryptophan biosynthesis: 18, 0
- Terpenoid backbone biosynthesis: 18, 0
- Aminoacyl-tRNA biosynthesis: 18, 0
- Lipopolysaccharide biosynthesis: 17, 0
- Glycolysis / Gluconeogenesis: 14, 0
- Nicotinate and nicotinamide metabolism: 14, 0
- Folate biosynthesis: 14, 0
- Ubiquinone and other terpenoid-quinone biosynthesis: 14, 0
- Glycerophospholipid metabolism: 14, 0
- One carbon pool by folate: 14, 0
- Alanine, aspartate and glutamate metabolism: 13, 0
- Lysine biosynthesis: 13, 0
- Valine, leucine and isoleucine biosynthesis: 13, 0
- Pantothenate and CoA biosynthesis: 12, 0
- Galactose metabolism: 12, 0
- Riboflavin metabolism: 11, 0
- Pyruvate metabolism: 11, 0
- Thiamine metabolism: 11, 0
- Amino sugar and nucleotide sugar metabolism: 10, 0
- Glyoxylate and dicarboxylate metabolism: 10, 0
- Histidine metabolism: 10, 0
- Drug metabolism - other enzymes: 10, 0
- Citrate cycle (TCA cycle): 9, 0
- Pentose phosphate pathway: 9, 0
- Pentose and glucuronate interconversions: 8, 0
- Propanoate metabolism: 8, 0
- Valine, leucine and isoleucine degradation: 8, 0
- Tryptophan metabolism: 8, 0
- Butanoate metabolism: 8, 0
- Peptidoglycan biosynthesis: 8, 0
- Starch and sucrose metabolism: 7, 0
- Nitrogen metabolism: 7, 0
- Methane metabolism: 7, 0
- Benzoate degradation: 7, 0
- Glycerolipid metabolism: 7, 0
- Cyanoamino acid metabolism: 7, 0
- Fatty acid elongation: 7, 0
- Vitamin B6 metabolism: 6, 0
- Glutathione metabolism: 6, 0
- Sulfur metabolism: 6, 0
- Streptomycin biosynthesis: 6, 0
- Chloroalkane and chloroalkene degradation: 6, 0
- Phenylalanine metabolism: 5, 0
- Aminobenzoate degradation: 5, 0
- Fructose and mannose metabolism: 5, 0
- Chlorocyclohexane and chlorobenzene degradation: 5, 0
- Carotenoid biosynthesis: 5, 0
- Fluorobenzoate degradation: 5, 0
- Xylene degradation: 4, 0
- Limonene and pinene degradation: 4, 0
- Taurine and hypotaurine metabolism: 3, 0
- D-Glutamine and D-glutamate metabolism: 3, 0
- beta-Alanine metabolism: 3, 0
- Retinol metabolism: 3, 0
- Ascorbate and aldarate metabolism: 3, 0
- Biosynthesis of vancomycin group antibiotics: 3, 0
- Arachidonic acid metabolism: 3, 0
- alpha-Linolenic acid metabolism: 3, 0
- Nitrotoluene degradation: 3, 0
- D-Alanine metabolism: 2, 0
- Phosphonate and phosphinate metabolism: 2, 0
- Carbon fixation in photosynthetic organisms: 2, 0
- Biotin metabolism: 2, 0
- Tyrosine metabolism: 2, 0
- Inositol phosphate metabolism: 2, 0
- Polycyclic aromatic hydrocarbon degradation: 2, 0
- L-idonate degradation: 2, 0
- Penicillin and cephalosporin biosynthesis: 2, 0
- Lysine degradation: 2, 0
- Sphingolipid metabolism: 2, 0
- Selenocompound metabolism: 2, 0
- Butirosin and neomycin biosynthesis: 2, 0
- Biosynthesis of type II polyketide products: 2, 0
- adenosylcobalamin biosynthesis II (aerobic): 2, 0
- tetrahydropteridine recycling: 2, 0
- Lipoic acid metabolism: 2, 0
- (aminomethyl)phosphonate degradation: 1, 0
- pyruvate fermentation to acetate and lactate I: 1, 0
- superpathway of chorismate metabolism: 1, 0
- S-methyl-5-thio-alpha-D-ribose 1-phosphate degradation II: 1, 0
- beta-alanine biosynthesis II: 1, 0
- Synthesis and degradation of ketone bodies: 1, 0
- superpathway of (Kdo)2-lipid A biosynthesis: 1, 0
- sedoheptulose bisphosphate bypass: 1, 0
- C5-Branched dibasic acid metabolism: 1, 0
- L-lysine biosynthesis I: 1, 0
- Polyketide sugar unit biosynthesis: 1, 0
- glycocholate metabolism (bacteria): 1, 0
- Fatty Acid Degradation: 1, 0
- L-cysteine degradation III: 1, 0
- superpathway of seleno-compound metabolism: 1, 0
- Caprolactam degradation: 1, 0
- arachidonate metabolites biosynthesis: 1, 0
- 4-hydroxymandelate degradation: 1, 0
- D-Arginine and D-ornithine metabolism: 1, 0
- enterobacterial common antigen biosynthesis: 1, 0
- lactose degradation II: 1, 0
- Phenylpropanoid biosynthesis: 1, 0
- poly(ribitol phosphate) wall teichoic acid biosynthesis I (B. subtilis): 1, 0
- unsaturated, even numbered fatty acid beta-oxidation: 1, 0
- Biosynthesis of ansamycins: 1, 0
- Bisphenol degradation: 1, 0
- kojibiose degradation: 1, 0
- oxalate degradation II: 1, 0
- Acridone alkaloid biosynthesis: 1, 0
- long-chain fatty acid activation: 1, 0
- N-Glycan biosynthesis: 1, 0
- Ether lipid metabolism: 1, 0
- Glycosphingolipid biosynthesis - ganglio series: 1, 0
- UREA CYCLE: 1, 0
- vancomycin resistance I: 1, 0
- Biosynthesis of unsaturated fatty acids: 1, 0
- Styrene degradation: 1, 0
- Geraniol degradation: 1, 0
- superpathway of cytosolic glycolysis (plants), pyruvate dehydrogenase and TCA cycle: 1, 0
- superpathway of fatty acid biosynthesis II (plant): 1, 0
- palmitate biosynthesis I (animals and fungi): 1, 0
- superpathway of branched chain amino acid biosynthesis: 1, 0
- superpathway of methylglyoxal degradation: 1, 0
- superpathway of phospholipid biosynthesis I (bacteria): 1, 0
- Flavone and flavonol biosynthesis: 1, 0
- Primary bile acid biosynthesis: 1, 0
- sulfide oxidation III (persulfide dioxygenase): 1, 0
- ketogluconate metabolism: 1, 0
- ATP biosynthesis: 1, 0
- L-leucine degradation I: 1, 0

Biomass reaction Biomass_Bacteria: 54.613 H2O + 59.98 ATP + 0.001787 NAD + 4.5e-05 NADH + 0.000335 NADPH + 0.000112 NADP + 0.000168 CoA + 0.01128 NH3 + 0.000223 FAD + 0.000223 Pyridoxal phosphate + 0.000223 S-Adenosyl-L-methionine + 0.000279 Acetyl-CoA + 0.2557 L-Glutamate + 0.000223 Heme + 0.003008 Mn2+ + 0.5953 Glycine + 0.003008 Zn2+ + 0.4991 L-Alanine + 0.2091 GTP + 0.3334 L-Lysine + 0.2342 L-Aspartate + 0.000223 GSH + 0.00376 Sulfate + 0.2874 L-Arginine + 0.1298 CTP + 0.2557 L-Glutamine + 0.2097 L-Serine + 0.000223 TPP + 0.003008 Cu2+ + 0.1493 L-Methionine + 0.1401 UTP + 0.004512 Ca2+ + 0.05523 L-Tryptophan + 0.18 L-Phenylalanine + 0.134 L-Tyrosine + 3.1e-05 Malonyl-CoA + 9.8e-05 Succinyl-CoA + 0.08899 L-Cysteine + 0.000223 Tetrahydrofolate + 0.004512 Cl- + 0.4378 L-Leucine + 0.02481 dATP + 0.03327 Putrescine + 0.0921 L-Histidine + 0.000223 5-10-Methylenetetrahydrofolate + 0.2148 L-Proline + 0.2342 L-Asparagine + 0.003008 Co2+ + 0.4119 L-Valine + 0.2465 L-Threonine + 0.000223 10-Formyltetrahydrofolate + 0.000223 Chorismate + 0.000223 Riboflavin + 0.02561 dGTP + 0.007519 Mg + 0.006744 Spermidine + 0.2823 L-Isoleucine + 0.000223 5-Methyltetrahydrofolate + 0.02561 dCTP + 0.02481 TTP + 0.000223 Siroheme + 5.5e-05 Bactoprenyl diphosphate + 0.006767 Fe2+ + 0.006767 fe3 + 0.001345 two linked disacharide tripeptide murein units (uncrosslinked, middle of chain) + 0.000605 two disacharide linked murein units, tripeptide crosslinked tetrapeptide (A2pm->D-ala) (middle of chain) + 0.005381 two linked disacharide tetrapeptide murein units (uncrosslinked, middle of chain) + 0.005448 two disacharide linked murein units, tetrapeptide corsslinked tetrapeptide (A2pm->D-ala) (middle of chain) + 0.000673 three disacharide linked murein units (tetrapeptide crosslinked tetrapeptide (A2pm->D-ala) & tetrapeptide corsslinked tetrapeptide (A2pm->D-ala)) (middle of chain) => 59.81 ADP + 58.8062 Phosphate + 0.7498 PPi + 59.81 H+ + Biomass